De Novo Triacylglycerol Biosynthesis TG(20:3(8Z,11Z,14Z)/22:1(13Z)/22:5(7Z,10Z,13Z,16Z,19Z)) (SMP0092029, PW093050)

Organism: Rattus norvegicus
Category: Metabolic

Steps
1. NADH + Dihydroxyacetone phosphate + Hydrogen Ion => NAD + Glycerol 3-phosphate; enzyme: Glycerol-3-phosphate dehydrogenase [NAD(+)], cytoplasmic (Gpd1l)
2. Dihomo-gamma-Linolenoyl-CoA + Glycerol 3-phosphate => Coenzyme A + LPA(20:3(8Z,11Z,14Z)/0:0); enzyme: Glycerol-3-phosphate acyltransferase 2, mitochondrial (Gpat2)
3. Transport: LPA(20:3(8Z,11Z,14Z)/0:0) [Mitochondrial Outer Membrane] => LPA(20:3(8Z,11Z,14Z)/0:0) [Endoplasmic Reticulum Membrane]
4. LPA(20:3(8Z,11Z,14Z)/0:0) + Erucoyl-CoA => Coenzyme A + PA(20:3(8Z,11Z,14Z)/22:1(13Z)); enzyme: 1-acylglycerol-3-phosphate O-acyltransferase 1
5. Water + PA(20:3(8Z,11Z,14Z)/22:1(13Z)) => DG(20:3(8Z,11Z,14Z)/22:1(13Z)/0:0) + Phosphate; enzyme: Lipin 2
6. Clupanodonoyl-CoA + DG(20:3(8Z,11Z,14Z)/22:1(13Z)/0:0) => Coenzyme A + TG(20:3(8Z,11Z,14Z)/22:1(13Z)/22:5(7Z,10Z,13Z,16Z,19Z)); enzyme: Diacylglycerol O-acyltransferase (Dgat1)

Linked pathways
Glycolysis via Dihydroxyacetone phosphate

Proteins
Glycerol-3-phosphate dehydrogenase [NAD(+)] (Gpd1l, D3ZAP9); Glycerol-3-phosphate acyltransferase 2, mitochondrial (Gpat2, D3ZI76); 1-acylglycerol-3-phosphate O-acyltransferase 1; Lipin 2; Diacylglycerol O-acyltransferase 1 (Dgat1, Q9ERM3)

Metabolites
Clupanodonoyl-CoA; Coenzyme A; DG(20:3(8Z,11Z,14Z)/22:1(13Z)/0:0); Dihomo-gamma-Linolenoyl-CoA; Dihydroxyacetone phosphate; Erucoyl-CoA; Glycerol 3-phosphate; Hydrogen Ion; LPA(20:3(8Z,11Z,14Z)/0:0); NAD; NADH; PA(20:3(8Z,11Z,14Z)/22:1(13Z)); Phosphate; TG(20:3(8Z,11Z,14Z)/22:1(13Z)/22:5(7Z,10Z,13Z,16Z,19Z)); Water

Description
A triglyceride (TG, triacylglycerol, TAG, or triacylglyceride) is an ester derived from glycerol and three fatty acids. Triglycerides are the main constituents of body fat in humans and other animals, as well as vegetable fat. They are also present in the blood to enable the bidirectional transference of adipose fat and blood glucose from the liver, and are a major component of human skin oils (Wikipedia). De novo biosynthesis of triglycerides is also known as the phosphatidic acid pathway, and it is mainly associated with the liver and adipose tissue. All membrane-localized enzymes are coloured dark green in the image. First, dihydroxyacetone phosphate (or glycerone phosphate) from glycolysis is used by the cytosolic enzyme glycerol-3-phosphate dehydrogenase [NAD(+)] to synthesize sn-glycerol 3-phosphate. Second, the mitochondrial outer membrane enzyme glycerol-3-phosphate acyltransferase esterifies an acyl-group to the sn-1 position of sn-glycerol 3-phosphate to form 1-acyl-sn-glycerol 3-phosphate (lysophosphatidic acid or LPA). The next three steps are localized to the endoplasmic reticulum membrane. The enzyme 1-acyl-sn-glycerol-3-phosphate acyltransferase converts LPA into phosphatidic acid (1,2-diacyl-sn-glycerol 3-phosphate) by esterifying an acyl-group to the sn-2 position of the glycerol backbone. Next, magnesium-dependent phosphatidate phosphatase catalyzes the conversion of phosphatidic acid into diacylglycerol. Last, the enzyme diacylglycerol O-acyltransferase synthesizes triacylglycerol from diacylglycerol and a fatty acyl-CoA.